Pathway: Glyoxylate and dicarboxylate metabolism - Methanosarcina barkeri 3
KEGG pathway mbak00630
Organism: Methanosarcina barkeri 3 (Prokaryotes > Archaea > Methanobacteriota > Methanosarcina)
Derived from the reference map by orthology, which does not show that the pathway is active here.
Class: Metabolism > Carbohydrate metabolism

Glyoxylate cycle (module M00012, partly present):
(1) Acetyl-CoA + Oxaloacetate <=> Citrate. Citrate + CoA <=> Acetyl-CoA + H2O + Oxaloacetate (R00351, EC 2.3.3.1). Catalysed by citrate synthase: MSBR3_2126.
(2) Citrate <=> cis-Aconitate. Citrate <=> cis-Aconitate + H2O (R01325, EC 4.2.1.3). Catalysed by aconitate hydratase: MSBR3_2127.
(3) cis-Aconitate <=> Isocitrate. Isocitrate <=> cis-Aconitate + H2O (R01900, EC 4.2.1.3). Catalysed by aconitate hydratase: MSBR3_2127.
(4) Isocitrate => Glyoxylate. Reaction R00479. No gene is listed for this step.
(5) Acetyl-CoA + Glyoxylate => (S)-Malate. Reaction R00472 or R00473 then R10612. No gene is listed for this step.
(6) (S)-Malate <=> Oxaloacetate. (S)-Malate + NAD+ <=> Oxaloacetate + NADH + H+ (R00342, EC 1.1.1.37). Catalysed by malate dehydrogenase: MSBR3_1756.

Further reactions:
  Acetyl-CoA => Acetoacetyl-CoA. 2 Acetyl-CoA <=> CoA + Acetoacetyl-CoA (R00238, EC 2.3.1.9). Catalysed by acetyl-CoA C-acetyltransferase: MSBR3_3069.
  D-Ribulose 1,5-bisphosphate => 2-Phosphoglycolate + 3-Phospho-D-glycerate. D-Ribulose 1,5-bisphosphate + Oxygen <=> 3-Phospho-D-glycerate + 2-Phosphoglycolate (R03140, EC 4.1.1.39). Catalysed by ribulose-bisphosphate carboxylase large chain: MSBR3_2349.
  2-Phosphoglycolate => Glycolate. 2-Phosphoglycolate + H2O <=> Glycolate + Orthophosphate (R01334, EC 3.1.3.18). Catalysed by phosphoglycolate phosphatase: MSBR3_0732; phosphoglycolate phosphatase: MSBR3_1490.
  Glycolate + Oxygen <=> Glyoxylate + Hydrogen peroxide (R00475, EC 1.1.3.15). Catalysed by glycolate dehydrogenase FAD-linked subunit: MSBR3_0026.
  Hydrogen peroxide => Oxygen. 2 Hydrogen peroxide <=> Oxygen + 2 H2O (R00009, EC 1.11.1.6). Catalysed by catalase: MSBR3_1725, MSBR3_0354.
  Glycine => L-Serine. 5,10-Methylenetetrahydrofolate + Glycine + H2O <=> Tetrahydrofolate + L-Serine (R00945, EC 2.1.2.1). Catalysed by glycine hydroxymethyltransferase: MSBR3_1470.
  Glycolate => Glyoxylate. Glycolate + Acceptor <=> Glyoxylate + Reduced acceptor (R00476, EC 1.1.99.14). Catalysed by glycolate dehydrogenase FAD-linked subunit: MSBR3_0026.
  L-Glutamate => L-Glutamine. ATP + L-Glutamate + Ammonia <=> ADP + Orthophosphate + L-Glutamine (R00253, EC 6.3.1.2). Catalysed by glutamine synthetase: MSBR3_1060, MSBR3_3180.
  Acetate => Acetyl-CoA. ATP + Acetate + CoA <=> AMP + Diphosphate + Acetyl-CoA (R00235, EC 6.2.1.1). Catalysed by acetyl-CoA synthetase: MSBR3_1067.
  N-Formylderivatives => Formate. L-Formylkynurenine + H2O <=> Formate + L-Kynurenine (R01959, EC 3.5.1.9). Catalysed by arylformamidase: MSBR3_2765.
  meso-Tartaric acid <=> 2-Hydroxy-3-oxosuccinate. meso-Tartaric acid + NAD+ <=> 2-Hydroxy-3-oxosuccinate + NADH + H+ (R02545, EC 1.1.1.93). Catalysed by tartrate dehydrogenase/decarboxylase / D-malate dehydrogenase: MSBR3_2222.
  (R,R)-Tartaric acid <=> 2-Hydroxy-3-oxosuccinate. (R,R)-Tartaric acid + NAD+ <=> 2-Hydroxy-3-oxosuccinate + NADH + H+ (R06180, EC 1.1.1.93). Catalysed by tartrate dehydrogenase/decarboxylase / D-malate dehydrogenase: MSBR3_2222.

Modules complete in this genome:
  Pentose bisphosphate pathway (nucleoside degradation), archaea, nucleoside/NMP => 3-PGA/glycerone phosphate (M00968)
